One subsystem of Development C. militaris GSMM  (PanyawarinSoommat/Development-Cordyceps-militaris), a genome-scale metabolic model of an organism or community that the file does not name: 38 reactions and 31 genes.

1. L-valine:2-oxoglutarate aminotransferase
   2-oxoglutarate + l-valine ⇌ 3-methyl-2-oxobutanoate + l-glutamate  (mitochondria)
   Genes: CCM_04689 or CCM_09580
   Note: Valine, leucine and isoleucine metabolism (Branched chain amino acids)

2. L-isoleucine:2-oxoglutarate aminotransferase
   2-oxoglutarate + l-isoleucine ⇌ l-glutamate + 3-methyl-2-oxopentanoate  (mitochondria)
   Genes: CCM_04689 or CCM_09580 or CCM_06850
   Note: Valine, leucine and isoleucine metabolism (Branched chain amino acids)

3. (S)-3-methyl-2-oxopentanoate:[dihydrolipoyllysine-residue (2-methylpropanoyl)transferase] lipoyllysine 2-oxidoreductase (decarboxylating, acceptor-2-methylpropanoylating)
   3-methyl-2-oxopentanoate + lipoamide-[enzyme] → co2 + s-(2-methylbutanoyl)-dihydrolipoamide-[enzyme]  (mitochondria)
   Genes: CCM_04631 or CCM_00361
   Note: Valine, leucine and isoleucine metabolism (Branched chain amino acids)

4. (S)-2-methylbutanoyl-CoA:enzyme N6-(dihydrolipoyl)lysine S-(2-methylbutanoyl)transferase
   CoA + s-(2-methylbutanoyl)-dihydrolipoamide-[enzyme] → 2-methylbutanoyl-coa + dihydrolipoamide-[enzyme]  (mitochondria)
   Genes: CCM_05896
   Note: Valine, leucine and isoleucine metabolism (Branched chain amino acids)

5. (S)-2-methylbutanoyl-CoA:acceptor 2,3-oxidoreductase
   2-methylbutanoyl-coa + fad → fadh2 + 2-methylcrotonoyl-coa  (mitochondria)
   Genes: CCM_00006
   Note: Valine, leucine and isoleucine metabolism (Branched chain amino acids)

6. (2S,3S)-3-hydroxy-2-methylbutanoyl-CoA hydro-liase
   h2o + 2-methylcrotonoyl-coa → (s)-3-hydroxy-2-methylbutyryl-coa  (mitochondria)
   Genes: CCM_09276 or CCM_05752
   Note: Valine, leucine and isoleucine metabolism (Branched chain amino acids)

7. (2S,3S)-3-hydroxy-2-methylbutanoyl-CoA:NAD+ oxidoreductase
   (s)-3-hydroxy-2-methylbutyryl-coa + nad(+) ⇌ nadh + 2-methylacetoacetyl-coa  (mitochondria)
   Genes: CCM_06096
   Note: Valine, leucine and isoleucine metabolism (Branched chain amino acids)

8. acetyl-CoA:propanoyl-CoA 2-C-acetyltransferase; 2-methylacetoacetyl-CoA thiolase
   CoA + 2-methylacetoacetyl-coa → acetyl-coa + propionyl-coa  (mitochondria)
   Genes: CCM_01627
   Note: Valine, leucine and isoleucine metabolism (Branched chain amino acids)

9. acetyl-CoA:3-methyl-2-oxobutanoate C-acetyltransferase (thioester-hydrolysing, carboxymethyl-forming)
   3-methyl-2-oxobutanoate + acetyl-coa + h2o → CoA + 2-isopropylmalate  (mitochondria)
   Genes: CCM_05863
   Note: Valine, leucine and isoleucine metabolism (Branched chain amino acids)

10. 3-methyl-2-oxobutanoate:[dihydrolipoyllysine-residue (2-methylpropanoyl)transferase] lipoyllysine 2-oxidoreductase (decarboxylating, acceptor-2-methylpropanoylating)
   3-methyl-2-oxobutanoate + lipoamide-[enzyme] → co2 + s-(2-methylpropionyl)-dihydrolipoamide-[enzyme]  (mitochondria)
   Genes: CCM_04631 or CCM_00361
   Note: Valine, leucine and isoleucine metabolism (Branched chain amino acids)

11. 2-methylpropanoyl-CoA:enzyme N6-(dihydrolipoyl)lysine S-(2-methylpropanoyl)transferase
   CoA + s-(2-methylpropionyl)-dihydrolipoamide-[enzyme] → isobutyryl-coa + dihydrolipoamide-[enzyme]  (mitochondria)
   Genes: CCM_05896
   Note: Valine, leucine and isoleucine metabolism (Branched chain amino acids)

12. 2-methylpropanoyl-CoA:(acceptor) 2,3-oxidoreductase
   fad + isobutyryl-coa → fadh2 + methacrylyl-coa  (mitochondria)
   Genes: CCM_00006
   Note: Valine, leucine and isoleucine metabolism (Branched chain amino acids)

13. (S)-3-hydroxyisobutyryl-CoA hydro-lyase
   h2o + methacrylyl-coa → (s)-3-hydroxyisobutyryl-coa  (mitochondria)
   Genes: CCM_09276 or CCM_05752
   Note: Valine, leucine and isoleucine metabolism (Branched chain amino acids)

14. 3-hydroxy-2-methylpropanoyl-CoA hydrolase
   (s)-3-hydroxyisobutyryl-coa + h2o → 3-hydroxy-2-methylpropanoate + CoA  (mitochondria)
   Genes: CCM_03210
   Note: Valine, leucine and isoleucine metabolism (Branched chain amino acids)

15. 3-hydroxy-2-methylpropanoate:NAD+ oxidoreductase
   3-hydroxy-2-methylpropanoate + nad(+) ⇌ nadh + 3-oxo-2-methylpropanoate  (mitochondria)
   Genes: CCM_00032
   Note: Valine, leucine and isoleucine metabolism (Branched chain amino acids)

16. 2-methyl-3-oxopropanoate:NAD+ oxidoreductase (CoA-propanoylating)
   CoA + nad(+) + 3-oxo-2-methylpropanoate → co2 + nadh + propionyl-coa  (mitochondria)
   Genes: CCM_06293
   Note: Valine, leucine and isoleucine metabolism (Branched chain amino acids)

17. branched chain amino acid aminotransferase
   2-oxoglutarate + l-leucine ⇌ 4-methyl-2-oxopentanoate + l-glutamate  (cytosol)
   Genes: CCM_04689 or CCM_09580
   Note: Valine, leucine and isoleucine metabolism (Branched chain amino acids)

18. pyruvate:2-oxobutanoate acetaldehydetransferase (decarboxylating)
   2-oxobutanoate + pyruvate → co2 + acetohydroxybutyrate  (mitochondria)
   Genes: CCM_00646 and CCM_08845
   Note: Valine, leucine and isoleucine metabolism (Branched chain amino acids)

19. (S)-2-aceto-2-hydroxybutanoate:NADP+ oxidoreductase (isomerizing)
   nadph + acetohydroxybutyrate → (r)-3-hydroxy-3-methyl-2-oxopentanoate + nadp(+)  (mitochondria)
   Genes: CCM_01982
   Note: Valine, leucine and isoleucine metabolism (Branched chain amino acids)

20. (R)-2,3-dihydroxy-3-methylpentanoate:NADP+ oxidoreductase (isomerizing)
   (r)-3-hydroxy-3-methyl-2-oxopentanoate + nadph → nadp(+) + (2r,3r)-2,3-dihydroxy-3-methylpentanoate  (mitochondria)
   Genes: CCM_01982
   Note: Valine, leucine and isoleucine metabolism (Branched chain amino acids)

21. (R)-2,3-dihydroxy-3-methylpentanoate:NADP+ oxidoreductase (isomerizing)
   (2r,3r)-2,3-dihydroxy-3-methylpentanoate → h2o + 3-methyl-2-oxopentanoate  (mitochondria)
   Genes: CCM_05878 or CCM_03718 or CCM_09118
   Note: Valine, leucine and isoleucine metabolism (Branched chain amino acids)

22. (S)-2-acetolactate methylmutase
   2-acetolactate → (r)-3-hydroxy-3-methyl-2-oxobutanoate  (mitochondria)
   Genes: CCM_01982
   Note: Valine, leucine and isoleucine metabolism (Branched chain amino acids)

23. (R)-2,3-dihydroxy-3-methylbutanoate:NADP+ oxidoreductase (isomerizing)
   nadph + (r)-3-hydroxy-3-methyl-2-oxobutanoate → (r)-2,3-dihydroxy-3-methylbutanoate + nadp(+)  (mitochondria)
   Genes: CCM_01982
   Note: Valine, leucine and isoleucine metabolism (Branched chain amino acids)

24. (R)-2,3-dihydroxy-3-methylbutanoate hydro-lyase
   (r)-2,3-dihydroxy-3-methylbutanoate → 3-methyl-2-oxobutanoate + h2o  (mitochondria)
   Genes: CCM_05878 or CCM_03718 or CCM_09118
   Note: Valine, leucine and isoleucine metabolism (Branched chain amino acids)

25. 2-isopropylmalate hydro-lyase
   2-isopropylmalate ⇌ 2-isopropylmaleate + h2o  (cytosol)
   Genes: CCM_04181
   Note: Valine, leucine and isoleucine metabolism (Branched chain amino acids)

26. 3-isopropylmalate hydro-lyase
   2-isopropylmaleate + h2o ⇌ 3-isopropylmalate  (cytosol)
   Genes: CCM_04181
   Note: Valine, leucine and isoleucine metabolism (Branched chain amino acids)

27. 3-isopropylmalate dehydrogenase
   (2s)-2-isopropyl-3-oxosuccinate + nadh ⇌ nad(+) + 3-isopropylmalate  (cytosol)
   Genes: CCM_02117
   Note: Valine, leucine and isoleucine metabolism (Branched chain amino acids)

28. 3-hydroxy-2-methylbutyryl-CoA dehydrogenase
   nad(+) + 2-methyl-2-hydroxybutyryl-coa → nadh + 2-methylacetoacetyl-coa  (cytosol)
   Genes: CCM_07593
   Note: Valine, leucine and isoleucine metabolism (Branched chain amino acids)

29. 4-methyl-2-oxopentanoate:[dihydrolipoyllysine-residue (2-methylpropanoyl)transferase] lipoyllysine 2-oxidoreductase (decarboxylating, acceptor-2-methylpropanoylating)
   4-methyl-2-oxopentanoate + lipoamide-[enzyme] → co2 + s-(3-methylbutanoyl)-dihydrolipoamide-[enzyme]  (mitochondria)
   Genes: CCM_04631 or CCM_00361
   Note: Valine, leucine and isoleucine metabolism (Branched chain amino acids)

30. 3-methylbutanoyl-CoA:enzyme N6-(dihydrolipoyl)lysine S-(3-methylbutanoyl)transferase
   CoA + s-(3-methylbutanoyl)-dihydrolipoamide-[enzyme] → 3-isovaleryl-coa + dihydrolipoamide-[enzyme]  (mitochondria)
   Genes: CCM_05896
   Note: Valine, leucine and isoleucine metabolism (Branched chain amino acids)

31. isovaleryl-CoA dehydrogenase
   fad + 3-isovaleryl-coa → 3-methylbut-2-enoyl-coa + fadh2  (mitochondria)
   Genes: CCM_03372
   Note: Valine, leucine and isoleucine metabolism (Branched chain amino acids)

32. 3-methylcrotonoyl-CoA:carbon-dioxide ligase (ADP-forming)
   3-methylbut-2-enoyl-coa + atp + co2 + h2o → adp + phosphate + trans-3-methylglutaconyl-coa  (mitochondria)
   Genes: CCM_03431 and CCM_03373
   Note: Valine, leucine and isoleucine metabolism (Branched chain amino acids)

33. (S)-3-hydroxy-3-methylglutaryl-CoA hydro-lyase (trans-3-methylglutaconyl-CoA-forming)
   (s)-3-hydroxy-3-methylglutaryl-coa ⇌ h2o + trans-3-methylglutaconyl-coa  (mitochondria)
   Genes: CCM_03842
   Note: Valine, leucine and isoleucine metabolism (Branched chain amino acids)

34. (S)-3-hydroxy-3-methylglutaryl-CoA acetoacetate-lyase (acetyl-CoA-forming)
   (s)-3-hydroxy-3-methylglutaryl-coa → acetoacetate + acetyl-coa  (mitochondria)
   Genes: CCM_05188
   Note: Valine, leucine and isoleucine metabolism (Branched chain amino acids)

35. spontaneous conversion
   (2s)-2-isopropyl-3-oxosuccinate → 4-methyl-2-oxopentanoate + co2  (cytosol)
   Note: Valine, leucine and isoleucine metabolism (Branched chain amino acids)

36. (S)-2-methylbutanoyl-CoA:acceptor 2,3-oxidoreductase
   (s)-2-methylbutanoyl-coa + acceptor → 2-methylcrotonoyl-coa + reduced acceptor  (cytosol)
   Genes: CCM_05293 or CCM_07749
   Note: Valine, leucine and isoleucine metabolism (Branched chain amino acids)

37. 3-methylbutanoyl-CoA:electron-transfer flavoprotein 2,3-oxidoreductase
   fad + 3-isovaleryl-coa → 3-methylbut-2-enoyl-coa + fadh2  (cytosol)
   Genes: CCM_05293 or CCM_07749 or CCM_03372
   Note: Valine, leucine and isoleucine metabolism (Branched chain amino acids)

38. Valine-pyruvate aminotransferase
   3-methyl-2-oxobutanoate + l-alanine → pyruvate + l-valine  (cytosol)
   Genes: CCM_04689
   Note: Valine, leucine and isoleucine metabolism (Branched chain amino acids)

Genes: CCM_04689, CCM_09580, CCM_00646, CCM_08845, CCM_01982, CCM_05878, CCM_03718, CCM_09118, CCM_05863, CCM_04181, CCM_02117, CCM_04631, CCM_00361, CCM_05896, CCM_00006, CCM_09276, CCM_05752, CCM_06096, CCM_01627, CCM_06850, CCM_03372, CCM_03431, CCM_03373, CCM_03842, CCM_05188, CCM_03210, CCM_00032, CCM_06293, CCM_05293, CCM_07749, CCM_07593

Subsystem: Valine, leucine and isoleucine metabolism (Branched chain amino acids)